Phosphotransferase system (PTS) - Taylorella equigenitalis ATCC 35865
KEGG pathway tea02060
Organism: Taylorella equigenitalis ATCC 35865 (Prokaryotes > Bacteria > Betaproteobacteria > Taylorella)
Projected from a reference pathway through KEGG orthologs, so not all of it need apply to this organism.
Class: Environmental Information Processing > Membrane transport

Interactions and regulation (reference wiring, genes placed by orthology)
Key: -> activation, -| inhibition, => induced expression, =| repressed expression, --- binding, -+- dissociation, ..> indirect effect, -/- lost interaction, ... state change.
ptsI -> ptsH (phosphorylation)
ptsH -> KUI_1095 [manXa] (phosphorylation)
KUI_1095 [manXa] is linked to D-Mannose 6-phosphate (relation type not given)
D-Mannose is linked to KUI_1095 [manXa] (relation type not given)
Nitrogen is linked to ptsN (relation type not given)

Genes
ptsI (KUI_1093): phosphoenolpyruvate-protein phosphotransferase [K08483; EC 2.7.3.9]
ptsH (KUI_1094): phosphocarrier protein HPr [K02784]
KUI_1095: PTS system IIa component [K02793; EC 2.7.1.191]
ptsN (KUI_0253): nitrogen regulatory IIa protein [K02806; EC 2.7.1.-]
